One subsystem of B_longum_NCC2705 (cumbof/muODE), a genome-scale metabolic model of an organism or community that the file does not name: 3 reactions and 3 genes.

1. ATP:shikimate 3-phosphotransferase, EC 2.7.1.71
   ATP + Shikimate → H+ + ADP + 3-phosphoshikimate  (cytosol)
   Genes: NC_004307_2_564
   KEGG R02412; MetaNetX MNXR104379

2. Phosphoenolpyruvate:3-phosphoshikimate 5-O-(1-carboxyvinyl)-transferase, EC 2.5.1.19
   Phosphoenolpyruvate + 3-phosphoshikimate ⇌ Phosphate + 5-O--1-Carboxyvinyl-3-phosphoshikimate  (cytosol)
   Genes: NC_004307_2_663
   KEGG R03460; MetaNetX MNXR103226

3. 5-O-(1-Carboxyvinyl)-3-phosphoshikimate phosphate-lyase (chorismate-forming), EC 4.2.3.5
   5-O--1-Carboxyvinyl-3-phosphoshikimate → Phosphate + Chorismate  (cytosol)
   Genes: NC_004307_2_565
   KEGG R01714; MetaNetX MNXR96709

Genes: NC_004307_2_565, NC_004307_2_564, NC_004307_2_663

Subsystem: chorismate biosynthesis from 3-dehydroquinate